Tyrosine, Tryptophan, and Phenylalanine Metabolism in Helicobacter pylori 26695
Subsystem of Helicobacter_pylori_26695_SEED_model (dengxiao01/model_contorl), a genome-scale metabolic model of Helicobacter pylori 26695. It holds 14 reactions and 15 genes.
The model file names no subsystems; reactions are grouped by the subsystem or pathway that their identifiers have in BiGG, VMH, KEGG or MetaCyc, so a group may be only a fragment of its pathway.

- 3-phosphoshikimate + H(+) + ADP <-> ATP + shikimate in the cytoplasm. mnxr104379c3 (EC 2.7.1.71), encoded by peg.154. Rhea 13121, 13122; KEGG R02412; MetaNetX MNXR104379.
- H(+) + 3-dehydroshikimate + NADPH <-> NADP(+) + shikimate in the cytoplasm. mnxr104378c3 (EC 1.1.1.25, 1.1.1.282), encoded by peg.1237. Rhea 17737, 17738; KEGG R02413; MetaNetX MNXR104378.
- 2-oxoglutarate + L-phenylalanine <-> 3-phenylpyruvate + L-glutamate in the cytoplasm. mnxr126234c3 (EC 2.6.1.1, 2.6.1.27, 2.6.1.42, 2.6.1.5, 2.6.1.57, 2.6.1.58, 2.6.1.9), no gene assigned. Rhea 25152, 25153; KEGG R00694; MetaNetX MNXR126234.
- 1-(2-carboxyphenylamino)-1-deoxy-D-ribulose 5-phosphate + H(+) -> CO2 + (1S,2R)-1-C-(indol-3-yl)glycerol 3-phosphate + H2O in the cytoplasm. mnxr145290c3 (EC 4.1.1.48), encoded by peg.1267. Rhea 23476, 23477; KEGG R03508; MetaNetX MNXR145290.
- indole + L-serine <-> L-tryptophan + H2O in the cytoplasm. mnxr146597c3 (EC 4.2.1.122, 4.2.1.20), encoded by peg.1265 and peg.1266. Rhea 26434, 26435; KEGG R00674; MetaNetX MNXR146597.
- indole-3-acetamide + H2O -> (indol-3-yl)acetate + NH4(+) in the cytoplasm. mnxr154639c3 (EC 3.5.1.-, 3.5.1.4), encoded by peg.290. Rhea 34371, 34372; KEGG R03096; MetaNetX MNXR154639.
- 5-O-(1-carboxyvinyl)-3-phosphoshikimate -> chorismate + phosphate in the cytoplasm. mnxr96709c3 (EC 4.2.3.5), encoded by peg.655. Rhea 21020, 21021; KEGG R01714; MetaNetX MNXR96709.
- chorismate -> prephenate in the cytoplasm. mnxr153200c3 (EC 5.4.99.5), encoded by peg.287 or peg.664. Rhea 13897, 13898; KEGG R01715; MetaNetX MNXR153200.
- H(+) + prephenate -> CO2 + 3-phenylpyruvate + H2O in the cytoplasm. mnxr151441c3 (EC 4.2.1.51, 4.2.1.91), no gene assigned. Rhea 21648, 21649; KEGG R01373; MetaNetX MNXR151441.
- chorismate + L-glutamine -> anthranilate + H(+) + pyruvate + L-glutamate in the cytoplasm. mnxr95843c3 (EC 4.1.3.27), encoded by peg.1269 and peg.1270. Rhea 21732, 21733; KEGG R00986; MetaNetX MNXR95843.
- 5-phospho-alpha-D-ribose 1-diphosphate + anthranilate -> diphosphate + N-(5-phospho-beta-D-ribosyl)anthranilate in the cytoplasm. mnxr190678c3 (EC 2.4.2.18), encoded by peg.1268. Rhea 11768, 11769; KEGG R01073; MetaNetX MNXR190678.
- D-erythrose 4-phosphate + phosphoenolpyruvate + H2O -> 7-phospho-2-dehydro-3-deoxy-D-arabino-heptonate + phosphate in the cytoplasm. mnxr97218c3 (EC 2.5.1.54, 2.5.1.55, 4.1.2.15), encoded by peg.132 or peg.287 or peg.664. Rhea 14717, 14718; KEGG R01826; MetaNetX MNXR97218.
- 7-phospho-2-dehydro-3-deoxy-D-arabino-heptonate -> 3-dehydroquinate + phosphate in the cytoplasm. mnxr153354c3 (EC 4.2.3.4), encoded by peg.279. Rhea 21968, 21969; KEGG R03083; MetaNetX MNXR153354.
- 3-dehydroquinate -> 3-dehydroshikimate + H2O in the cytoplasm. mnxr153359c3 (EC 4.2.1.10), encoded by peg.1025. Rhea 21096, 21097; KEGG R03084; MetaNetX MNXR153359.